One subsystem of Leptospira_interrogans_serovar_Copenhageni_str._Fiocruz_L1-130_SEED_model (yw595/SEED), a genome-scale metabolic model of Leptospira interrogans serovar Copenhageni: 7 reactions and 7 genes.

1. ATP:cob(I)yrinic acid-a,c-diamide Cobeta-adenosyltransferase, EC 2.5.1.17
   ATP + Cob(I)yrinate diamide <=> Triphosphate + Adenosyl cobyrinate diamide  (cytosol)
   Genes: (peg.1493) or (peg.3516)

2. adenosylcobyric acid synthase (glutamine-hydrolysing), EC 6.3.5.10
   4 H2O + 4 ATP + 4 L-Glutamine + Adenosyl cobyrinate diamide <=> 4 ADP + 4 Phosphate + 4 L-Glutamate + 4 H+ + Adenosylcobyric acid  (cytosol)
   Genes: peg.3512

3. Adenosyl cobinamide phosphate guanyltransferase, EC 2.7.7.62
   GTP + H+ + Adenosyl cobinamide phosphate <=> PPi + Adenosylcobinamide-GDP  (cytosol)
   Genes: peg.3513

4. Adenosylcobalamin 5'-phosphate synthase, EC 2.7.8.26
   alpha-Ribazole + Adenosylcobinamide-GDP <=> GMP + Calomide  (cytosol)
   Genes: peg.3262

5. L-threonine-O-3-phosphate carboxy-lyase, EC 4.1.1.81
   H+ + L-Threonine phosphate => CO2 + (R)-1-Aminopropan-2-yl phosphate  (cytosol)
   Genes: peg.3512

6. Nicotinate-nucleotide:dimethylbenzimidazole, EC 2.4.2.21
   Nicotinate ribonucleotide + Dimethylbenzimidazole <=> H+ + Niacin + alpha-Ribazole 5'-phosphate  (cytosol)
   Genes: peg.3261

7. alpha-ribazole 5-phosphate phosphatase, EC 3.1.3.73
   H2O + alpha-Ribazole 5'-phosphate => Phosphate + H+ + alpha-Ribazole  (cytosol)
   Genes: peg.3263

Subsystem: Cobalamin synthesis